One subsystem of AedesFastafaa_SEED_model (natJimenez/eukaryo_methods), a genome-scale metabolic model of an organism or community that the file does not name: 45 reactions.
The model file names no subsystems; reactions are grouped by the subsystem or pathway that their identifiers have in BiGG, VMH, KEGG or MetaCyc, so a group may be only a fragment of its pathway.

1. pyruvate thiamin diphosphate acetaldehydetransferase decarboxylating d0, EC 1.2.4.1, 2.2.1.6, 4.1.1.1
   Pyruvate + TPP + H+ -> CO2 + 2-Hydroxyethyl-ThPP  (stroma_0)
   Genes: unknown gene

2. pyruvate thiamin diphosphate acetaldehydetransferase decarboxylating m0, EC 1.2.4.1, 2.2.1.6, 4.1.1.1
   Pyruvate + TPP + H+ -> CO2 + 2-Hydroxyethyl-ThPP  (mitochondria_0)
   Genes: unknown gene

3. ATP pyruvate 2 O phosphotransferase d0, EC 2.7.1.40
   ATP + Pyruvate <-> ADP + Phosphoenolpyruvate + H+  (stroma_0)
   Genes: unknown gene

4. 2 phospho D glycerate hydro lyase phosphoenolpyruvate forming d0, EC 4.2.1.11
   2-Phospho-D-glycerate <-> H2O + Phosphoenolpyruvate  (stroma_0)
   Genes: unknown gene

5. ATP oxaloacetate carboxy lyase transphosphorylatingphosphoenolpyruvate forming, EC 4.1.1.49
   ATP + Oxaloacetate -> ADP + CO2 + Phosphoenolpyruvate  (cytosol_0)
   Genes: unknown gene

6. ATP pyruvate 2 O phosphotransferase, EC 2.7.1.40
   ATP + Pyruvate <-> ADP + Phosphoenolpyruvate + H+  (cytosol_0)
   Genes: unknown gene

7. 2 phospho D glycerate hydro lyase phosphoenolpyruvate forming, EC 4.2.1.11
   2-Phospho-D-glycerate <-> H2O + Phosphoenolpyruvate  (cytosol_0)
   Genes: unknown gene

8. ATP oxaloacetate carboxy lyase transphosphorylatingphosphoenolpyruvate forming n0, EC 4.1.1.49
   ATP + Oxaloacetate -> ADP + CO2 + Phosphoenolpyruvate  (nucleus_0)
   Genes: unknown gene

9. 2 phospho D glycerate hydro lyase phosphoenolpyruvate forming n0, EC 4.2.1.11
   2-Phospho-D-glycerate <-> H2O + Phosphoenolpyruvate  (nucleus_0)
   Genes: unknown gene

10. (S)-Lactate:NAD+ oxidoreductase, EC 1.1.1.27
   NAD + L-Lactate <-> NADH + Pyruvate + H+  (cytosol_0)
   Genes: unknown gene

11. Acetaldehyde:NAD+ oxidoreductase, EC 1.2.1.3, 1.2.1.5
   H2O + NAD + Acetaldehyde -> NADH + Acetate + 2 H+  (stroma_0)
   Genes: unknown gene

12. Acetate:CoA ligase (AMP-forming), EC 6.2.1.1
   ATP + CoA + Acetate -> PPi + AMP + Acetyl-CoA + H+  (stroma_0)
   Genes: unknown gene

13. Acetaldehyde:NAD+ oxidoreductase, EC 1.2.1.3, 1.2.1.5
   H2O + NAD + Acetaldehyde -> NADH + Acetate + 2 H+  (mitochondria_0)
   Genes: unknown gene

14. Ethanol:NAD+ oxidoreductase, EC 1.1.1.1, 1.1.1.71
   NAD + Ethanol <-> NADH + H+ + Acetaldehyde  (cytosol_0)
   Genes: unknown gene

15. Acetaldehyde:NAD+ oxidoreductase, EC 1.2.1.3, 1.2.1.5
   H2O + NAD + Acetaldehyde -> NADH + Acetate + 2 H+  (cytosol_0)
   Genes: unknown gene

16. D glyceraldehyde 3 phosphate aldose ketose isomerase m0, EC 5.3.1.1
   Glyceraldehyde3-phosphate <-> Glycerone-phosphate  (mitochondria_0)
   Genes: unknown gene

17. D-Glyceraldehyde-3-phosphate:NAD+ oxidoreductase(phosphorylating), EC 1.2.1.12, 1.2.1.59
   NAD + Phosphate + Glyceraldehyde3-phosphate <-> NADH + H+ + 1,3-Bisphospho-D-glycerate  (mitochondria_0)
   Genes: unknown gene

18. D-Glyceraldehyde-3-phosphate:NAD+ oxidoreductase(phosphorylating), EC 1.2.1.12, 1.2.1.59
   NAD + Phosphate + Glyceraldehyde3-phosphate <-> NADH + H+ + 1,3-Bisphospho-D-glycerate  (nucleus_0)
   Genes: unknown gene

19. 2-Phospho-D-glycerate 2,3-phosphomutase, EC 5.4.2.1, 5.4.2.11, 5.4.2.12
   2-Phospho-D-glycerate <-> 3-Phosphoglycerate  (cytosol_0)
   Genes: unknown gene

20. ATP:3-phospho-D-glycerate 1-phosphotransferase, EC 2.7.2.3
   ATP + 3-Phosphoglycerate <-> ADP + 1,3-Bisphospho-D-glycerate  (cytosol_0)
   Genes: unknown gene

21. D-Glyceraldehyde-3-phosphate:NAD+ oxidoreductase(phosphorylating), EC 1.2.1.12, 1.2.1.59
   NAD + Phosphate + Glyceraldehyde3-phosphate <-> NADH + H+ + 1,3-Bisphospho-D-glycerate  (cytosol_0)
   Genes: unknown gene

22. 2-Phospho-D-glycerate 2,3-phosphomutase, EC 5.4.2.1, 5.4.2.11, 5.4.2.12
   2-Phospho-D-glycerate <-> 3-Phosphoglycerate  (stroma_0)
   Genes: unknown gene

23. ATP:3-phospho-D-glycerate 1-phosphotransferase, EC 2.7.2.3
   ATP + 3-Phosphoglycerate <-> ADP + 1,3-Bisphospho-D-glycerate  (stroma_0)
   Genes: unknown gene

24. D-Glyceraldehyde-3-phosphate:NAD+ oxidoreductase(phosphorylating), EC 1.2.1.12, 1.2.1.59
   NAD + Phosphate + Glyceraldehyde3-phosphate <-> NADH + H+ + 1,3-Bisphospho-D-glycerate  (stroma_0)
   Genes: unknown gene

25. D-Glyceraldehyde-3-phosphate:NADP+ oxidoreductase(phosphorylating), EC 1.2.1.13, 1.2.1.59
   NADP + Phosphate + Glyceraldehyde3-phosphate <-> NADPH + H+ + 1,3-Bisphospho-D-glycerate  (stroma_0)
   Genes: unknown gene

26. ATP beta D glucose 6 phosphotransferase m0, EC 2.7.1.1, 2.7.1.2
   ATP + beta-D-Glucose -> ADP + H+ + beta-D-Glucose 6-phosphate  (mitochondria_0)
   Genes: unknown gene

27. beta-D-Glucose 6-phosphate ketol-isomerase, EC 5.3.1.9
   beta-D-Glucose 6-phosphate <-> D-fructose-6-phosphate  (stroma_0)
   Genes: unknown gene

28. ATP:alpha-D-glucose 6-phosphotransferase, EC 2.7.1.1, 2.7.1.2
   ATP + ALPHA-D-GLUCOSE -> ADP + H+ + 6-O-phosphonato-alpha-D-glucopyranose  (mitochondria_0)
   Genes: unknown gene

29. phosphoglucose mutase, EC 5.4.2.2
   Glucose-1-phosphate <-> 6-O-phosphonato-alpha-D-glucopyranose  (cytosol_0)
   Genes: unknown gene

30. alpha-D-Glucose 6-phosphate phosphohydrolase, EC 3.1.3.9
   H2O + 6-O-phosphonato-alpha-D-glucopyranose <-> Phosphate + ALPHA-D-GLUCOSE  (cytosol_0)
   Genes: unknown gene

31. alpha D Glucose 6 phosphate ketol isomerase, EC 5.3.1.9
   6-O-phosphonato-alpha-D-glucopyranose <-> 6-O-phosphonato-beta-D-fructofuranose  (cytosol_0)
   Genes: unknown gene

32. ATP D fructose 6 phosphate 1 phosphotransferase, EC 2.7.1.11
   ATP + 6-O-phosphonato-beta-D-fructofuranose -> ADP + H+ + 1,6-di-O-phosphonato-beta-D-fructofuranose  (cytosol_0)
   Genes: unknown gene

33. beta D fructose 1 6 bisphosphate D glyceraldehyde 3 phosphate lyase glycerone phosphate forming, EC 4.1.2.13
   1,6-di-O-phosphonato-beta-D-fructofuranose <-> Glycerone-phosphate + Glyceraldehyde3-phosphate  (cytosol_0)
   Genes: unknown gene

34. D glyceraldehyde 3 phosphate aldose ketose isomerase, EC 5.3.1.1
   Glyceraldehyde3-phosphate <-> Glycerone-phosphate  (cytosol_0)
   Genes: unknown gene

35. D-glyceraldehyde 3-phosphate:NADP+ oxidoreductase, EC 1.2.1.9
   H2O + NADP + Glyceraldehyde3-phosphate -> NADPH + 2 H+ + 3-Phosphoglycerate  (cytosol_0)
   Genes: unknown gene

36. beta D Fructose 1 6 bisphosphate 1 phosphohydrolase, EC 3.1.3.11
   H2O + 1,6-di-O-phosphonato-beta-D-fructofuranose <-> Phosphate + 6-O-phosphonato-beta-D-fructofuranose  (cytosol_0)
   Genes: unknown gene

37. glucose-6-phosphate isomerase, putative, EC 5.1.3.15
   6-O-phosphonato-alpha-D-glucopyranose <-> beta-D-Glucose 6-phosphate  (cytosol_0)
   Genes: unknown gene

38. beta-D-Glucose 6-phosphate ketol-isomerase, EC 5.3.1.9
   beta-D-Glucose 6-phosphate <-> D-fructose-6-phosphate  (cytosol_0)
   Genes: unknown gene

39. phosphoglucose mutase d0, EC 5.4.2.2
   Glucose-1-phosphate <-> 6-O-phosphonato-alpha-D-glucopyranose  (stroma_0)
   Genes: unknown gene

40. alpha-D-Glucose 6-phosphate phosphohydrolase, EC 3.1.3.9
   H2O + 6-O-phosphonato-alpha-D-glucopyranose <-> Phosphate + ALPHA-D-GLUCOSE  (stroma_0)
   Genes: unknown gene

41. alpha D Glucose 6 phosphate ketol isomerase d0, EC 5.3.1.9
   6-O-phosphonato-alpha-D-glucopyranose <-> 6-O-phosphonato-beta-D-fructofuranose  (stroma_0)
   Genes: unknown gene

42. ATP D fructose 6 phosphate 1 phosphotransferase d0, EC 2.7.1.11
   ATP + 6-O-phosphonato-beta-D-fructofuranose -> ADP + H+ + 1,6-di-O-phosphonato-beta-D-fructofuranose  (stroma_0)
   Genes: unknown gene

43. beta D fructose 1 6 bisphosphate D glyceraldehyde 3 phosphate lyase glycerone phosphate forming d0, EC 4.1.2.13
   1,6-di-O-phosphonato-beta-D-fructofuranose <-> Glycerone-phosphate + Glyceraldehyde3-phosphate  (stroma_0)
   Genes: unknown gene

44. D glyceraldehyde 3 phosphate aldose ketose isomerase d0, EC 5.3.1.1
   Glyceraldehyde3-phosphate <-> Glycerone-phosphate  (stroma_0)
   Genes: unknown gene

45. beta D Fructose 1 6 bisphosphate 1 phosphohydrolase d0, EC 3.1.3.11
   H2O + 1,6-di-O-phosphonato-beta-D-fructofuranose <-> Phosphate + 6-O-phosphonato-beta-D-fructofuranose  (stroma_0)
   Genes: unknown gene

Subsystem: Glycolysis / Gluconeogenesis